Path2Models BMID000000140728: Carbon fixation pathways in prokaryotes
Organism: Shewanella sp. (strain W3-18-1)
28 reactions and 77 genes.
The model assigns no subsystems; reactions are grouped by the KEGG pathway of their KEGG reaction, so a group may be only a fragment of its pathway. Arrows are two-way because the pipeline did not curate directions.

1. Succinate:CoA ligase (ADP-forming) (MNXR4958_i), EC 6.2.1.4, 6.2.1.5
   ADP + phosphate + succinyl-CoA(5-) <=> CoA + succinate(2-) + ATP  (intracellular)
   Genes: Sputw3181_1741 or Sputw3181_1742
   KEGG R00405

2. Succinate:(acceptor) oxidoreductase (MNXR55430_i), EC 1.3.5.1, 1.3.99.1
   H(+) + succinate(2-) + FAD <=> H(+) + FADH2 + fumarate(2-)  (intracellular)
   Genes: Sputw3181_0118 or Sputw3181_0201 or Sputw3181_0202 or Sputw3181_0203 or Sputw3181_0204 or Sputw3181_0498 or Sputw3181_0499 or Sputw3181_0500 or Sputw3181_0501 or Sputw3181_1735 or Sputw3181_1736 or Sputw3181_1737 or Sputw3181_1738 or Sputw3181_3267
   KEGG R00408

3. (S)-malate hydro-lyase (fumarate-forming) (MNXR2338_i), EC 4.2.1.2
   H2O + fumarate(2-) <=> (S)-malate  (intracellular)
   Genes: Sputw3181_0198 or Sputw3181_2218 or Sputw3181_3574 or MetaCyc_GCOY_3678_MONOMER
   KEGG R01082

4. (S)-malate:NAD+ oxidoreductase (MNXR3464_i), EC 1.1.1.299, 1.1.1.37, 1.1.1.38
   H(+) + NADH(2-) + oxaloacetate <=> NAD(+) + (S)-malate  (intracellular)
   Genes: Sputw3181_0722 or MetaCyc_GCOY_742_MONOMER
   KEGG R00342

5. succinyl-CoA:malate CoA-transferase (MNXR14596_i), EC 2.8.3.-
   succinyl-CoA(5-) + (S)-malate <=> (S)-malyl-CoA + succinate(2-)  (intracellular)
   Genes: Sputw3181_1741 or Sputw3181_1742
   KEGG R00406

6. (S)-3-Hydroxybutanoyl-CoA:NAD+ oxidoreductase (MNXR2899_i), EC 1.1.1.157, 1.1.1.211, 1.1.1.35
   H(+) + NADH(2-) + acetoacetyl-CoA(4-) <=> (S)-3-hydroxybutanoyl-CoA(4-) + NAD(+)  (intracellular)
   Genes: Sputw3181_0013 or Sputw3181_1549
   KEGG R01975

7. (S)-3-Hydroxybutanoyl-CoA hydro-lyase (MNXR1863_i), EC 4.2.1.-, 4.2.1.116, 4.2.1.17, 4.2.1.55
   H2O + crotonoyl-CoA(4-) <=> (S)-3-hydroxybutanoyl-CoA(4-)  (intracellular)
   Genes: Sputw3181_0013 or Sputw3181_1549 or MetaCyc_GCOY_2386_MONOMER or MetaCyc_GCOY_2798_MONOMER or MetaCyc_GCOY_3516_MONOMER
   KEGG R03026

8. 5-methyltetrahydrofolate:NAD+ oxidoreductase (MNXR3644_i), EC 1.5.1.20
   H(+) + NADH(2-) + (6R)-5,10-methylenetetrahydrofolate <=> 5-methyltetrahydrofolate(2-) + NAD(+)  (intracellular)
   Genes: Sputw3181_3552 or MetaCyc_GCOY_3657_MONOMER
   KEGG R07168

9. isocitrate hydro-lyase (cis-aconitate-forming) (MNXR30609_i), EC 4.2.1.3
   H2O + cis-aconitate(3-) <=> isocitrate(3-)  (intracellular)
   Genes: Sputw3181_0534 or Sputw3181_3786
   KEGG R01900

10. Isocitrate:NADP+ oxidoreductase (decarboxylating) (MNXR31729_i), EC 1.1.1.42
   CO(2) + 2-oxoglutarate + NADPH <=> NADP(+) + isocitrate(3-)  (intracellular)
   Genes: Sputw3181_1779 or Sputw3181_2820
   KEGG R00267

11. 3-oxopropanoate:NADP+ oxidoreductase (CoA-malonylating) (MNXR8994_i), EC 1.2.1.-, 1.2.1.18, 1.2.1.75
   H(+) + malonyl-CoA(5-) + NADPH <=> CoA + 3-oxopropanoate + NADP(+)  (intracellular)
   Genes: Sputw3181_2703 or Sputw3181_3081
   KEGG R00740

12. propanoyl-CoA:NADP+ 2-oxidoreductase (MNXR8996_i), EC 1.3.1.-, 1.3.1.84
   H(+) + NADPH + acryloyl-CoA(4-) <=> NADP(+) + propionyl-CoA(4-)  (intracellular)
   Genes: Sputw3181_0400
   KEGG R00919

13. 5,10-methylenetetrahydrofolate:NADP+ oxidoreductase (MNXR3642_i), EC 1.5.1.5
   (6R)-5,10-methylenetetrahydrofolate + NADP(+) <=> (6R)-5,10-methenyltetrahydrofolate + NADPH  (intracellular)
   Genes: Sputw3181_2613 or MetaCyc_GCOY_2711_MONOMER
   KEGG R01220

14. 5,10-Methenyltetrahydrofolate 5-hydrolase (decyclizing) (MNXR3641_i), EC 3.5.4.9, 6.3.4.3
   H2O + (6R)-5,10-methenyltetrahydrofolate <=> H(+) + 10-formyltetrahydrofolate(2-)  (intracellular)
   Genes: Sputw3181_2613 or MetaCyc_GCOY_2711_MONOMER
   KEGG R01655

15. Formate:tetrahydrofolate ligase (ADP-forming) (MNXR2319_i), EC 3.5.4.9, 6.3.4.3
   ATP + formate + (6S)-5,6,7,8-tetrahydrofolate <=> 10-formyltetrahydrofolate(2-) + ADP + phosphate  (intracellular)
   Genes: Sputw3181_0627 or Sputw3181_0542 or Sputw3181_2427 or Sputw3181_3164 or MetaCyc_GCOY_643_MONOMER
   KEGG R00943

16. formate:NADP+ oxidoreductase (MNXR6148_i), EC 1.2.1.2, 1.2.1.43
   formate + NADP(+) <=> CO(2) + NADPH  (intracellular)
   Genes: Sputw3181_0894 or Sputw3181_3871 or Sputw3181_3872 or Sputw3181_3873 or Sputw3181_3875 or Sputw3181_3876 or Sputw3181_3877 or MetaCyc_GCOY_914_MONOMER or MetaCyc_GCOY_3984_MONOMER
   KEGG R00134

17. phosphate:oxaloacetate carboxy-lyase (adding phosphate;phosphoenolpyruvate-forming) (MNXR4381_i), EC 4.1.1.31
   H(+) + oxaloacetate + phosphate <=> CO(2) + H2O + phosphoenolpyruvate  (intracellular)
   Genes: Sputw3181_3861 or Sputw3181_3708
   KEGG R00345

18. pyruvate:ferredoxin 2-oxidoreductase (CoA-acetylating) (MNXR56605_i), EC 1.2.7.-, 1.2.7.1
   H(+) + CO(2) + reduced ferredoxin + acetyl-CoA(4-) <=> CoA + oxidized ferredoxin + pyruvate  (intracellular)
   Genes: Sputw3181_0427 or Sputw3181_0526 or Sputw3181_0527 or Sputw3181_0528 or Sputw3181_1631
   KEGG R01196

19. 2-oxoglutarate:ferredoxin oxidoreductase (decarboxylating) (MNXR3972_i), EC 1.2.7.3
   2 H(+) + CO(2) + 2 reduced ferredoxin + succinyl-CoA(5-) <=> CoA + 2 oxidized ferredoxin + 2-oxoglutarate  (intracellular)
   Genes: Sputw3181_0528 or Sputw3181_1739 or Sputw3181_1740
   KEGG R01197

20. ATP:pyruvate,water phosphotransferase (MNXR4414_i), EC 2.7.9.2
   H2O + pyruvate + ATP <=> 2 H(+) + AMP + phosphoenolpyruvate + phosphate  (intracellular)
   Genes: Sputw3181_1765 or Sputw3181_2144 or MetaCyc_GCOY_1828_MONOMER
   KEGG R00199

21. Pyruvate:carbon-dioxide ligase (ADP-forming) (MNXR4112_i), EC 6.4.1.1
   pyruvate + ATP + bicarbonate <=> H(+) + oxaloacetate + ADP + phosphate  (intracellular)
   Genes: Sputw3181_3134 or Sputw3181_3135 or Sputw3181_3136
   KEGG R00344

22. acetyl-CoA:oxaloacetate C-acetyltransferase [(pro-S)-carboxymethyl-forming, ADP-phosphorylating] (MNXR389_i), EC 2.3.3.8, 4.1.3.6
   CoA + citrate + ATP <=> acetyl-CoA(4-) + oxaloacetate + ADP + phosphate  (intracellular)
   Genes: Sputw3181_1734
   KEGG R00352

23. Acetate:CoA ligase (AMP-forming) (MNXR453_i), EC 6.2.1.1
   diphosphate(3-) + AMP + acetyl-CoA(4-) <=> CoA + acetate + ATP  (intracellular)
   Genes: Sputw3181_1659 or MetaCyc_GCOY_1721_MONOMER
   KEGG R00235

24. ATP:acetate phosphotransferase (MNXR390_i), EC 2.7.2.1, 2.7.2.15
   acetyl phosphate(2-) + ADP <=> acetate + ATP  (intracellular)
   Genes: Sputw3181_1628 or MetaCyc_GCOY_1685_MONOMER
   KEGG R00315

25. Acetyl-CoA:acetyl-CoA C-acetyltransferase (MNXR341_i), EC 2.3.1.16, 2.3.1.9
   CoA + acetoacetyl-CoA(4-) <=> 2 acetyl-CoA(4-)  (intracellular)
   Genes: Sputw3181_2704
   KEGG R00238

26. acetyl-CoA:phosphate acetyltransferase (MNXR4502_i), EC 2.3.1.8
   CoA + acetyl phosphate(2-) <=> acetyl-CoA(4-) + phosphate  (intracellular)
   Genes: Sputw3181_1627 or MetaCyc_GCOY_1684_MONOMER
   KEGG R00230

27. citrate hydro-lyase (cis-aconitate-forming) (MNXR443_i), EC 4.2.1.3, 4.2.1.4
   H2O + cis-aconitate(3-) <=> citrate  (intracellular)
   Genes: Sputw3181_0534 or Sputw3181_3786 or MetaCyc_GCOY_550_MONOMER or MetaCyc_GCOY_3901_MONOMER
   KEGG R01325

28. 3-Hydroxypropionyl-CoA hydro-lyase (MNXR4458_i), EC 4.2.1.116, 4.2.1.17
   H2O + acryloyl-CoA(4-) <=> 3-hydroxypropanoyl-CoA(4-)  (intracellular)
   Genes: Sputw3181_0013 or Sputw3181_1549
   KEGG R03045

Genes: Sputw3181_1659, MetaCyc_GCOY_1721_MONOMER, Sputw3181_1741, Sputw3181_1742, Sputw3181_0198, Sputw3181_2218, Sputw3181_3574, MetaCyc_GCOY_3678_MONOMER, Sputw3181_0534, Sputw3181_3786, MetaCyc_GCOY_550_MONOMER, MetaCyc_GCOY_3901_MONOMER, Sputw3181_0722, MetaCyc_GCOY_742_MONOMER, Sputw3181_0013, Sputw3181_1549, MetaCyc_GCOY_2386_MONOMER, MetaCyc_GCOY_2798_MONOMER, MetaCyc_GCOY_3516_MONOMER, Sputw3181_2704, Sputw3181_1627, MetaCyc_GCOY_1684_MONOMER, Sputw3181_1628, MetaCyc_GCOY_1685_MONOMER, Sputw3181_1779, Sputw3181_2820, Sputw3181_3861, Sputw3181_3708, Sputw3181_1765, Sputw3181_2144, MetaCyc_GCOY_1828_MONOMER, Sputw3181_2703, Sputw3181_3081, Sputw3181_0400, Sputw3181_0118, Sputw3181_0201, Sputw3181_0202, Sputw3181_0203, Sputw3181_0204, Sputw3181_0498, Sputw3181_0499, Sputw3181_0500, Sputw3181_0501, Sputw3181_1735, Sputw3181_1736, Sputw3181_1737, Sputw3181_1738, Sputw3181_3267, Sputw3181_3552, MetaCyc_GCOY_3657_MONOMER, Sputw3181_2613, MetaCyc_GCOY_2711_MONOMER, Sputw3181_0627, Sputw3181_0542, Sputw3181_2427, Sputw3181_3164, MetaCyc_GCOY_643_MONOMER, Sputw3181_0427, Sputw3181_0526, Sputw3181_0527, Sputw3181_0528, Sputw3181_1631, Sputw3181_1734, Sputw3181_3134, Sputw3181_3135, Sputw3181_3136, Sputw3181_1739, Sputw3181_1740, Sputw3181_0894, Sputw3181_3871, Sputw3181_3872, Sputw3181_3873, Sputw3181_3875, Sputw3181_3876, Sputw3181_3877, MetaCyc_GCOY_914_MONOMER, MetaCyc_GCOY_3984_MONOMER